One subsystem of AGORA2 Staphylococcus aureus subsp aureus CIG1096, a genome-scale metabolic model of Staphylococcus aureus subsp aureus CIG1096, version 2.01: 161 reactions and 23 genes (part 1 of 2).

reaction | equation | compartment | EC | gene rule | PMID
14-methyl-hexa-decanoyl-ACP[acyl-carrier-protein] transferase | 14-methyl-hexa-decanoyl-ACP + Coenzyme A <-> acyl carrier protein + fa12coa,Anteiso-C17:0 CoA Anteisoheptadecanoyl-CoA | cytosol | 2.3.1.180 | SACIG1096_RS12820 | -
2-methylbutanoyl-CoA[acyl-carrier-protein] transferase | 2-methylbutanoyl-CoA(4-) + acyl carrier protein <-> 2-methylbutanoyl-ACP,2-methylbutyryl-ACP + Coenzyme A | cytosol | 2.3.1.180 | SACIG1096_RS12820 | -
12-methyl-tetra-decanoyl-ACP[acyl-carrier-protein] transferase | 12-methyl-tetra-decanoyl-ACP + Coenzyme A <-> acyl carrier protein + fa4coa,Anteiso-C15:0 CoA Anteisopentadecanoyl-CoA | cytosol | 2.3.1.180 | SACIG1096_RS12820 | -
2-methylpropionyl-CoA[acyl-carrier-protein] transferase | acyl carrier protein + isobutyryl-CoA(4-) <-> 2-methylpropionyl-ACP,isobutyryl-ACP + Coenzyme A | cytosol | 2.3.1.180 | SACIG1096_RS12820 | -
14-methyl-pentadecanoyl-ACP[acyl-carrier-protein] transferase | 14-methyl-pentadecanoyl-ACP + Coenzyme A <-> acyl carrier protein + fa6coa,Iso-C16:0 CoA Isohexadecanoyl-CoA | cytosol | 2.3.1.180 | SACIG1096_RS12820 | -
15-methyl-hexa-decanoyl-ACP[acyl-carrier-protein] transferase | 15-methyl-hexa-decanoyl-ACP + Coenzyme A <-> acyl carrier protein + fa11coa, Iso-C17:0 CoA Isoheptadecanoyl-CoA | cytosol | 2.3.1.180 | SACIG1096_RS12820 | -
13-methyl-tetra-decanoyl-ACP[acyl-carrier-protein] transferase | 13-methyl-tetra-decanoyl-ACP + Coenzyme A <-> acyl carrier protein + fa3coa,Iso-C15:0 CoA Isopentadecanoyl-CoA | cytosol | 2.3.1.180 | SACIG1096_RS12820 | -
12-methyl-tridecanoyl-ACP[acyl-carrier-protein] transferase | 12-methyl-tridecanoyl-ACP + Coenzyme A <-> acyl carrier protein + fa1coa,Iso-C14:0 CoA Isotetradecanoyl-CoA | cytosol | 2.3.1.180 | SACIG1096_RS12820 | -
3-methylbutanoyl-CoA[acyl-carrier-protein] transferase | acyl carrier protein + Isovaleryl-CoA <-> 3-methylbutanoyl-ACP,isovaleryl-ACP + Coenzyme A | cytosol | 2.3.1.180 | SACIG1096_RS12820 | -
hexadecanoyl-ACP[acyl-carrier-protein] transferase | Coenzyme A + Palmitoyl-ACP (n-C16:0ACP) <-> acyl carrier protein + Palmitoyl-CoA (n-C16:0CoA) | cytosol | 2.3.1.180 | SACIG1096_RS12820 | -
stearyl-ACP[acyl-carrier-protein] transferase | Coenzyme A + Octadecanoyl-ACP (n-C18:0ACP) <-> acyl carrier protein + Stearoyl-CoA (n-C18:0CoA) | cytosol | 2.3.1.180 | SACIG1096_RS12820 | -
tetradecanoyl-ACP[acyl-carrier-protein] transferase | Coenzyme A + Myristoyl-ACP (n-C14:0ACP) <-> acyl carrier protein + Tetradecanoyl-CoA (n-C14:0CoA) | cytosol | 2.3.1.180 | SACIG1096_RS12820 | -
myristoyl-1-acylglycerol-3-phosphate O-acyltransferase | 1-tetradecanoyl-sn-glycerol 3-phosphate + Tetradecanoyl-CoA (n-C14:0CoA) -> Coenzyme A + 1,2-ditetradecanoyl-sn-glycerol 3-phosphate | cytosol | 2.3.1.51 | SACIG1096_RS15555 | -
CDP-diacylglycerol synthetase (n-C14:0) | CTP + proton + 1,2-ditetradecanoyl-sn-glycerol 3-phosphate -> CDP-1,2-ditetradecanoylglycerol + Diphosphate | cytosol | 2.7.7.41 | SACIG1096_RS12985 | -
Phosphatidylglycerol synthase (n-C14:0) | CDP-1,2-ditetradecanoylglycerol + Glycerol 3-phosphate -> CMP + proton + Phosphatidylglycerophosphate (ditetradecanoyl, n-C14:0) | cytosol | 2.7.8.5 | SACIG1096_RS13095 | -
stearoyl-1-acylglycerol-3-phosphate O-acyltransferase | 1-octadecanoyl-sn-glycerol 3-phosphate + Stearoyl-CoA (n-C18:0CoA) -> Coenzyme A + 1,2-dioctadecanoyl-sn-glycerol 3-phosphate | cytosol | 2.3.1.51 | SACIG1096_RS15555 | -
CDP-diacylglycerol synthetase (n-C18:0) | CTP + proton + 1,2-dioctadecanoyl-sn-glycerol 3-phosphate -> CDP-1,2-dioctadecanoylglycerol + Diphosphate | cytosol | 2.7.7.41 | SACIG1096_RS12985 | -
Phosphatidylglycerol synthase (n-C18:0) | CDP-1,2-dioctadecanoylglycerol + Glycerol 3-phosphate -> CMP + proton + Phosphatidylglycerophosphate (dioctadecanoyl, n-C18:0) | cytosol | 2.7.8.5 | SACIG1096_RS13095 | -
phosphatidylglycerol phosphate phosphatase (n-C18:0) | Water + Phosphatidylglycerophosphate (dioctadecanoyl, n-C18:0) -> Phosphatidylglycerol (dioctadecanoyl, n-C18:0) + hydrogenphosphate | cytosol | 3.1.3.27 | - | -
stearoyl-cardiolipin synthase | 2 Phosphatidylglycerol (dioctadecanoyl, n-C18:0) <-> cardiolipin (tetraoctadecanoyl, n-C18:0) + Glycerol | cytosol | 2.7.8.- | SACIG1096_RS17400 or SACIG1096_RS13265 | -
myristoyl-cardiolipin synthase | 2 Phosphatidylglycerol (ditetradecanoyl, n-C14:0) <-> cardiolipin (tetratetradecanoyl, n-C14:0) + Glycerol | cytosol | 2.7.8.- | SACIG1096_RS13265 or SACIG1096_RS17400 | -
palmitoyl-cardiolipin synthase | 2 Phosphatidylglycerol (dihexadecanoyl, n-C16:0) <-> cardiolipin (tetrahexadecanoyl, n-C16:0) + Glycerol | cytosol | 2.7.8.- | SACIG1096_RS13265 or SACIG1096_RS17400 | -
anteisopentadecanoyl-cardiolipin synthase | 2 Phosphatidylglycerol (12-methyl-tetradecanoyl, anteiso-C15) <-> cardiolipin (12-methyl-tetradecanoyl, anteiso-C15) + Glycerol | cytosol | 2.7.8.- | SACIG1096_RS17400 or SACIG1096_RS13265 | -
anteisoheptadecanoyl-cardiolipin synthase | 2 Phosphatidylglycerol (14-methyl-hexadecanoyl, anteiso-C17) <-> cardiolipin (14-methyl-hexadecanoyl, anteiso-C17) + Glycerol | cytosol | 2.7.8.- | SACIG1096_RS17400 or SACIG1096_RS13265 | -
isotetradecanoyl-cardiolipin synthase | 2 Phosphatidylglycerol (12-methyltridecanoyl, iso-C14) <-> cardiolipin (12-methyl-tridecanoyl, iso-C14) + Glycerol | cytosol | 2.7.8.- | SACIG1096_RS17400 or SACIG1096_RS13265 | -
isopentadecanoyl-cardiolipin synthase | 2 Phosphatidylglycerol (13-methyltetradecanoyl, iso-C15) <-> cardiolipin (13-methyl-tetradecanoyl, iso-C15) + Glycerol | cytosol | 2.7.8.- | SACIG1096_RS13265 or SACIG1096_RS17400 | -
isohexadecanoyl-cardiolipin synthase | 2 Phosphatidylglycerol (14-methylpentadecanoyl, iso-C16) <-> cardiolipin (14-methyl-pentadecanoyl, iso-C16) + Glycerol | cytosol | 2.7.8.- | SACIG1096_RS17400 or SACIG1096_RS13265 | -
isoheptadecanoyl-cardiolipin synthase | 2 Phosphatidylglycerol (15-methyl-hexadecanoyl, iso-C17) <-> cardiolipin (15-methyl-hexadecanoyl, iso-C17) + Glycerol | cytosol | 2.7.8.- | SACIG1096_RS13265 or SACIG1096_RS17400 | -
Glycerol Kinase | ATP + Glycerol -> ADP + Glycerol 3-phosphate + proton | cytosol | 2.7.1.30 | SACIG1096_RS13175 | -
glycerol-3-phosphate acyltransferase (C12:0) | Dodecanoyl-ACP (n-C12:0ACP) + Glycerol 3-phosphate -> 1-acyl-sn-glycerol 3-phosphate(2-) + acyl carrier protein | cytosol | 2.3.1.15 | SACIG1096_RS12815 and SACIG1096_RS13425 | -
1-tetradecanoyl-sn-glycerol 3-phosphate O-acyltransferase (n-C12:0) | 1-acyl-sn-glycerol 3-phosphate(2-) + Dodecanoyl-ACP (n-C12:0ACP) -> acyl carrier protein + 1,2-didodecanoyl-sn-glycerol 3-phosphate | cytosol | 2.3.1.51 | SACIG1096_RS15555 | -
CDP-diacylglycerol synthetase (n-C12:0) | CTP + proton + 1,2-didodecanoyl-sn-glycerol 3-phosphate -> CDP-1,2-didodecanoylglycerol + Diphosphate | cytosol | 2.7.7.41 | SACIG1096_RS12985 | -
Phosphatidylglycerol synthase (n-C12:0) | CDP-1,2-didodecanoylglycerol + Glycerol 3-phosphate -> CMP + proton + Phosphatidylglycerophosphate (didodecanoyl, n-C12:0) | cytosol | 2.7.8.5 | SACIG1096_RS13095 | -
Lysophospholipase L1 (2-acylglycerophosphotidate, n-C12:0) | 1-acyl-sn-glycerol 3-phosphate(2-) + Water -> laurate + Glycerol 3-phosphate + proton | cytosol | 3.1.1.5 | SACIG1096_RS15740 or SACIG1096_RS13185 | -
glycerol-3-phosphate acyltransferase (C14:0) | Glycerol 3-phosphate + Myristoyl-ACP (n-C14:0ACP) -> 1-tetradecanoyl-sn-glycerol 3-phosphate + acyl carrier protein | cytosol | 2.3.1.15 | SACIG1096_RS12815 and SACIG1096_RS13425 | -
1-tetradecanoyl-sn-glycerol 3-phosphate O-acyltransferase (n-C14:0) | 1-tetradecanoyl-sn-glycerol 3-phosphate + Myristoyl-ACP (n-C14:0ACP) -> acyl carrier protein + 1,2-ditetradecanoyl-sn-glycerol 3-phosphate | cytosol | 2.3.1.51 | SACIG1096_RS15555 | -
Lysophospholipase L1 (2-acylglycerophosphotidate, n-C14:0) | 1-tetradecanoyl-sn-glycerol 3-phosphate + Water -> Glycerol 3-phosphate + proton + tetradecanoate (n-C14:0) | cytosol | 3.1.1.5 | SACIG1096_RS15740 or SACIG1096_RS13185 | -
glycerol-3-phosphate acyltransferase (C14:1) | Glycerol 3-phosphate + cis-tetradec-7-enoyl-[acyl-carrier protein] (n-C14:1) -> 1-tetradec-7-enoyl-sn-glycerol 3-phosphate + acyl carrier protein | cytosol | 2.3.1.15 | SACIG1096_RS12815 and SACIG1096_RS13425 | -
1-tetradec-7-enoyl-sn-glycerol 3-phosphate O-acyltransferase (n-C14:1) | 1-tetradec-7-enoyl-sn-glycerol 3-phosphate + cis-tetradec-7-enoyl-[acyl-carrier protein] (n-C14:1) -> acyl carrier protein + 1,2-ditetradec-7-enoyl-sn-glycerol 3-phosphate | cytosol | 2.3.1.51 | SACIG1096_RS15555 | -
CDP-diacylglycerol synthetase (n-C14:1) | CTP + proton + 1,2-ditetradec-7-enoyl-sn-glycerol 3-phosphate -> CDP-1,2-ditetradec-7-enoylglycerol + Diphosphate | cytosol | 2.7.7.41 | SACIG1096_RS12985 | -
Phosphatidylglycerol synthase (n-C14:1) | CDP-1,2-ditetradec-7-enoylglycerol + Glycerol 3-phosphate -> CMP + proton + Phosphatidylglycerophosphate (ditetradec-7-enoyl, n-C14:1) | cytosol | 2.7.8.5 | SACIG1096_RS13095 | -
Lysophospholipase L1 (2-acylglycerophosphotidate, n-C14:1) | 1-tetradec-7-enoyl-sn-glycerol 3-phosphate + Water -> Glycerol 3-phosphate + proton + tetradecenoate (n-C14:1) | cytosol | 3.1.1.5 | SACIG1096_RS13185 or SACIG1096_RS15740 | -
glycerol-3-phosphate acyltransferase (C16:0) | Glycerol 3-phosphate + Palmitoyl-ACP (n-C16:0ACP) -> 1-hexadecanoyl-sn-glycerol 3-phosphate + acyl carrier protein | cytosol | 2.3.1.15 | SACIG1096_RS12815 and SACIG1096_RS13425 | -
palmitoyl-1-acylglycerol-3-phosphate O-acyltransferase | 1-hexadecanoyl-sn-glycerol 3-phosphate + Palmitoyl-CoA (n-C16:0CoA) -> Coenzyme A + 1,2-dihexadecanoyl-sn-glycerol 3-phosphate | cytosol | 2.3.1.51 | SACIG1096_RS15555 | -
CDP-diacylglycerol synthetase (n-C16:0) | CTP + proton + 1,2-dihexadecanoyl-sn-glycerol 3-phosphate -> CDP-1,2-dihexadecanoylglycerol + Diphosphate | cytosol | 2.7.7.41 | SACIG1096_RS12985 | -
Phosphatidylglycerol synthase (n-C16:0) | CDP-1,2-dihexadecanoylglycerol + Glycerol 3-phosphate -> CMP + proton + Phosphatidylglycerophosphate (dihexadecanoyl, n-C16:0) | cytosol | 2.7.8.5 | SACIG1096_RS13095 | -
1-hexadecanoyl-sn-glycerol 3-phosphate O-acyltransferase (n-C16:0) | 1-hexadecanoyl-sn-glycerol 3-phosphate + Palmitoyl-ACP (n-C16:0ACP) -> acyl carrier protein + 1,2-dihexadecanoyl-sn-glycerol 3-phosphate | cytosol | 2.3.1.51 | SACIG1096_RS15555 | -
Lysophospholipase L1 (2-acylglycerophosphotidate, n-C16:0) | 1-hexadecanoyl-sn-glycerol 3-phosphate + Water -> Glycerol 3-phosphate + proton + Hexadecanoate (n-C16:0) | cytosol | 3.1.1.5 | SACIG1096_RS13185 or SACIG1096_RS15740 | -
glycerol-3-phosphate acyltransferase (C16:1) | Glycerol 3-phosphate + cis-hexadec-9-enoyl-[acyl-carrier protein] (n-C16:1) -> 1-hexadec-9-enoyl-sn-glycerol 3-phosphate + acyl carrier protein | cytosol | 2.3.1.15 | SACIG1096_RS13425 and SACIG1096_RS12815 | -
1-hexadec-7-enoyl-sn-glycerol 3-phosphate O-acyltransferase (n-C16:1) | 1-hexadec-9-enoyl-sn-glycerol 3-phosphate + cis-hexadec-9-enoyl-[acyl-carrier protein] (n-C16:1) -> acyl carrier protein + 1,2-dihexadec-9-enoyl-sn-glycerol 3-phosphate | cytosol | 2.3.1.51 | SACIG1096_RS15555 | -
CDP-diacylglycerol synthetase (n-C16:1) | CTP + proton + 1,2-dihexadec-9-enoyl-sn-glycerol 3-phosphate -> CDP-1,2-dihexadec-9-enoylglycerol + Diphosphate | cytosol | 2.7.7.41 | SACIG1096_RS12985 | -
Phosphatidylglycerol synthase (n-C16:1) | CDP-1,2-dihexadec-9-enoylglycerol + Glycerol 3-phosphate -> CMP + proton + Phosphatidylglycerophosphate (dihexadec-9-enoyl, n-C16:1) | cytosol | 2.7.8.5 | SACIG1096_RS13095 | -
Lysophospholipase L1 (2-acylglycerophosphotidate, n-C16:1) | 1-hexadec-9-enoyl-sn-glycerol 3-phosphate + Water -> Glycerol 3-phosphate + proton + Hexadecenoate (n-C16:1) | cytosol | 3.1.1.5 | SACIG1096_RS15740 or SACIG1096_RS13185 | -
glycerol-3-phosphate acyltransferase (C18:0) | Glycerol 3-phosphate + Octadecanoyl-ACP (n-C18:0ACP) -> 1-octadecanoyl-sn-glycerol 3-phosphate + acyl carrier protein | cytosol | 2.3.1.15 | SACIG1096_RS12815 and SACIG1096_RS13425 | -
1-octadecanoyl-sn-glycerol 3-phosphate O-acyltransferase (n-C18:0) | 1-octadecanoyl-sn-glycerol 3-phosphate + Octadecanoyl-ACP (n-C18:0ACP) -> acyl carrier protein + 1,2-dioctadecanoyl-sn-glycerol 3-phosphate | cytosol | 2.3.1.51 | SACIG1096_RS15555 | -
Phosphatidate phosphatase (n-C18:0) | Water + 1,2-dioctadecanoyl-sn-glycerol 3-phosphate -> 1,2-Diacyl-sn-glycerol (dioctadecanoyl, n-C18:0) + hydrogenphosphate | cytosol | 3.1.3.4 | - | -
diacylglycerol kinase (n-C18:0) | 1,2-Diacyl-sn-glycerol (dioctadecanoyl, n-C18:0) + ATP -> ADP + proton + 1,2-dioctadecanoyl-sn-glycerol 3-phosphate | cytosol | 2.7.1.107 | SACIG1096_RS0103980 | -
Lysophospholipase L1 (2-acylglycerophosphotidate, n-C18:0) | 1-octadecanoyl-sn-glycerol 3-phosphate + Water -> Glycerol 3-phosphate + proton + octadecanoate (n-C18:0) | cytosol | 3.1.1.5 | SACIG1096_RS15740 or SACIG1096_RS13185 | -
glycerol-3-phosphate acyltransferase (C18:1) | Glycerol 3-phosphate + cis-octadec-11-enoyl-[acyl-carrier protein] (n-C18:1) -> 1-octadec-11-enoyl-sn-glycerol 3-phosphate + acyl carrier protein | cytosol | 2.3.1.15 | SACIG1096_RS12815 and SACIG1096_RS13425 | -
1-octadec-7-enoyl-sn-glycerol 3-phosphate O-acyltransferase (n-C18:1) | 1-octadec-11-enoyl-sn-glycerol 3-phosphate + cis-octadec-11-enoyl-[acyl-carrier protein] (n-C18:1) -> acyl carrier protein + 1,2-dioctadec-11-enoyl-sn-glycerol 3-phosphate | cytosol | 2.3.1.51 | SACIG1096_RS15555 | -
CDP-diacylglycerol synthetase (n-C18:1) | CTP + proton + 1,2-dioctadec-11-enoyl-sn-glycerol 3-phosphate -> CDP-1,2-dioctadec-11-enoylglycerol + Diphosphate | cytosol | 2.7.7.41 | SACIG1096_RS12985 | -
Phosphatidylglycerol synthase (n-C18:1) | CDP-1,2-dioctadec-11-enoylglycerol + Glycerol 3-phosphate -> CMP + proton + Phosphatidylglycerophosphate (dioctadec-11-enoyl, n-C18:1) | cytosol | 2.7.8.5 | SACIG1096_RS13095 | -
Lysophospholipase L1 (2-acylglycerophosphotidate, n-C18:1) | 1-octadec-11-enoyl-sn-glycerol 3-phosphate + Water -> Glycerol 3-phosphate + proton + octadecenoate (n-C18:1) | cytosol | 3.1.1.5 | SACIG1096_RS13185 or SACIG1096_RS15740 | -
anteisopentadecanoyl-glycerol-3-phosphate O-acyltransferase | fa4coa,Anteiso-C15:0 CoA Anteisopentadecanoyl-CoA + Glycerol 3-phosphate + proton -> 1-anteisopentadecanoyl-sn-glycerol 3-phosphate (12-methyl-tetradecanoyl, anteiso-C15) + Coenzyme A | cytosol | 2.3.1.15 | SACIG1096_RS12815 and SACIG1096_RS13425 | -
anteisopentadecanoyl-1-acylglycerol-3-phosphate O-acyltransferase | 1-anteisopentadecanoyl-sn-glycerol 3-phosphate (12-methyl-tetradecanoyl, anteiso-C15) + fa4coa,Anteiso-C15:0 CoA Anteisopentadecanoyl-CoA -> Coenzyme A + proton + 1,2-dianteisopentadecanoyl-sn-glycerol 3-phosphate (12-methyl-tetradecanoyl, anteiso-C15) | cytosol | 2.3.1.51 | SACIG1096_RS15555 | -
anteisopentadecanoyl-phosphatidate cytidylyltransferase | CTP + proton + 1,2-dianteisopentadecanoyl-sn-glycerol 3-phosphate (12-methyl-tetradecanoyl, anteiso-C15) -> CDP-1,2-dianteisopentadecanoylglycerol (12-methyl-tetradecanoyl, anteiso-C15) + Diphosphate | cytosol | 2.7.7.41 | SACIG1096_RS12985 | -
anteisopentadecanoyl-CDPdiacylglycerolsn-glycerol-3-phosphate 3-phosphatidyltransferase | CDP-1,2-dianteisopentadecanoylglycerol (12-methyl-tetradecanoyl, anteiso-C15) + Glycerol 3-phosphate -> CMP + proton + Phosphatidylglycerophosphate (12-methyl-tetradecanoyl, anteiso-C15) | cytosol | 2.7.8.5 | SACIG1096_RS13095 | -
anteisoheptadecanoyl-glycerol-3-phosphate O-acyltransferase | fa12coa,Anteiso-C17:0 CoA Anteisoheptadecanoyl-CoA + Glycerol 3-phosphate -> 1-anteisoheptadecanoyl-sn-glycerol 3-phosphate (14-methyl-hexadecanoyl, anteiso-C17) + Coenzyme A | cytosol | 2.3.1.15 | SACIG1096_RS12815 and SACIG1096_RS13425 | -
anteisoheptadecanoyl-1-acylglycerol-3-phosphate O-acyltransferase | 1-anteisoheptadecanoyl-sn-glycerol 3-phosphate (14-methyl-hexadecanoyl, anteiso-C17) + fa12coa,Anteiso-C17:0 CoA Anteisoheptadecanoyl-CoA -> Coenzyme A + 1,2-dianteisoheptadecanoyl-sn-glycerol 3-phosphate (14-methyl-hexadecanoyl, anteiso-C17) | cytosol | 2.3.1.51 | SACIG1096_RS15555 | -
anteisoheptadecanoyl-phosphatidate cytidylyltransferase | CTP + proton + 1,2-dianteisoheptadecanoyl-sn-glycerol 3-phosphate (14-methyl-hexadecanoyl, anteiso-C17) -> CDP-1,2-dianteisoheptadecanoylglycerol (14-methyl-hexadecanoyl, anteiso-C17) + Diphosphate | cytosol | 2.7.7.41 | SACIG1096_RS12985 | -
anteisoheptadecanoyl-CDPdiacylglycerolsn-glycerol-3-phosphate 3-phosphatidyltransferase | CDP-1,2-dianteisoheptadecanoylglycerol (14-methyl-hexadecanoyl, anteiso-C17) + Glycerol 3-phosphate -> CMP + proton + Phosphatidylglycerophosphate (14-methyl-hexadecanoyl, anteiso-C17) | cytosol | 2.7.8.5 | SACIG1096_RS13095 | -
anteisoheptadecanoyl-Phosphatidylglycerophosphate phosphohydrolase | Water + Phosphatidylglycerophosphate (14-methyl-hexadecanoyl, anteiso-C17) -> Phosphatidylglycerol (14-methyl-hexadecanoyl, anteiso-C17) + hydrogenphosphate | cytosol | 3.1.3.27 | - | -
anteisoheptadecanoyl-CDPdiacylglycerol-serine O-phosphatidyltransferase | CDP-1,2-dianteisoheptadecanoylglycerol (14-methyl-hexadecanoyl, anteiso-C17) + L-serine -> CMP + proton + Phosphatidylserine (14-methyl-hexadecanoyl, anteiso-C17) | cytosol | 2.7.8.8 | - | -
anteisoheptadecanoyl-phosphatidylserine decarboxylase | proton + Phosphatidylserine (14-methyl-hexadecanoyl, anteiso-C17) -> Carbon dioxide + Phosphatidylethanolamine (14-methyl-hexadecanoyl, anteiso-C17) | cytosol | 4.1.1.65 | - | -
anteisoheptadecanoyl-phosphatidic acid phosphatase | Water + 1,2-dianteisoheptadecanoyl-sn-glycerol 3-phosphate (14-methyl-hexadecanoyl, anteiso-C17) -> 1,2-Dianteisoheptadecanoyl-sn-glycerol + hydrogenphosphate | cytosol | 3.1.3.4 | - | -
anteisoheptadecanoyl-UDP-glucosyltransferase (monoglucosyl) | 1,2-Dianteisoheptadecanoyl-sn-glycerol + UDPglucose <-> proton + Monoglucosyl-1,2 dianteisoheptadecanoylglycerol + UDP | cytosol | - | SACIG1096_RS11775 | -
anteisoheptadecanoyl-UDP-glucosyltransferase (diglucosyl) | Monoglucosyl-1,2 dianteisoheptadecanoylglycerol + UDPglucose <-> Diglucosyl-1,2 dianteisoheptadecanoylglycerol + proton + UDP | cytosol | - | SACIG1096_RS11775 | -
anteisoheptadecanoyl-Diacylglycerol kinase | 1,2-Dianteisoheptadecanoyl-sn-glycerol + ATP -> ADP + proton + 1,2-dianteisoheptadecanoyl-sn-glycerol 3-phosphate (14-methyl-hexadecanoyl, anteiso-C17) | cytosol | 2.7.1.107 | SACIG1096_RS0103980 | -
isotetradecanoyl-glycerol-3-phosphate O-acyltransferase | Glycerol 3-phosphate + proton + fa1coa,Iso-C14:0 CoA Isotetradecanoyl-CoA -> 1-isotetradecanoyl-sn-glycerol 3-phosphate (12-methyl-tridecanoyl, iso-C14) + Coenzyme A | cytosol | 2.3.1.15 | SACIG1096_RS12815 and SACIG1096_RS13425 | -
isotetradecanoyl-1-acylglycerol-3-phosphate O-acyltransferase | 1-isotetradecanoyl-sn-glycerol 3-phosphate (12-methyl-tridecanoyl, iso-C14) + fa1coa,Iso-C14:0 CoA Isotetradecanoyl-CoA -> Coenzyme A + proton + 1,2-diisotetradecanoyl-sn-glycerol 3-phosphate (12-methyl-tridecanoyl, iso-C14) | cytosol | 2.3.1.51 | SACIG1096_RS15555 | -
isotetradecanoyl-phosphatidate cytidylyltransferase | CTP + proton + 1,2-diisotetradecanoyl-sn-glycerol 3-phosphate (12-methyl-tridecanoyl, iso-C14) -> CDP-1,2-diisotetradecanoylglycerol (12-methyl-tridecanoyl, iso-C14) + Diphosphate | cytosol | 2.7.7.41 | SACIG1096_RS12985 | -
isotetradecanoyl-CDPdiacylglycerolsn-glycerol-3-phosphate 3-phosphatidyltransferase | CDP-1,2-diisotetradecanoylglycerol (12-methyl-tridecanoyl, iso-C14) + Glycerol 3-phosphate -> CMP + proton + Phosphatidylglycerophosphate (12-methyltridecanoyl, iso-C14) | cytosol | 2.7.8.5 | SACIG1096_RS13095 | -

Subsystem: Glycerophospholipid metabolism